One subsystem of BL (cumbof/muODE), a genome-scale metabolic model of an organism or community that the file does not name: 5 reactions and 2 genes.

- 3 H2O + GTP → PPi + 3 H+ + Formate + 2,5-Diamino-6-(5'-phosphoribosylamino)-4-pyrimidineone in the cytosol. GTP 7,8-8,9-dihydrolase (diphosphate-forming) (EC 3.5.4.25), encoded by CP001095_1_386.
- H2O + H+ + 2,5-Diamino-6-(5'-phosphoribosylamino)-4-pyrimidineone → NH3 + 5-Amino-6--5-phosphoribosylaminouracil in the cytosol. 2,5-Diamino-6-hydroxy-4-(5-phosphoribosylamino)-pyrimidine 2-aminohydrolase (EC 3.5.4.26), encoded by CP001095_1_384.
- NADP + 5-Amino-6--5-phosphoribitylaminouracil ⇌ H+ + NADPH + 5-Amino-6--5-phosphoribosylaminouracil in the cytosol. 5-amino-6-(5-phosphoribitylamino)uracil:NADP+ 1'-oxidoreductase (EC 1.1.1.193), encoded by CP001095_1_384.
- H2O + H+ + 2,5-diamino-6-ribitylamino-4(3H)-pyrimidinone 5'-phosphate → NH3 + 5-Amino-6--5-phosphoribitylaminouracil in the cytosol. 2,5-diamino-6-ribitylamino-4(3H)-pyrimidinone 5'-phosphate deaminase (EC 3.5.4.26), encoded by CP001095_1_384.
- H2O + 5-Amino-6--5-phosphoribitylaminouracil → Phosphate + 4--1-D-Ribitylamino-5-aminouracil in the cytosol. pyrimidine phosphatase (EC 3.1.3.104), no gene assigned.

Subsystem: toxoflavin biosynthesis